One subsystem of gapfilled_cpd00016_c0 (C-CoMP-STC/GEM-mit1002), a genome-scale metabolic model of an organism or community that the file does not name: 10 reactions and 7 genes.
The model file names no subsystems; reactions are grouped by the subsystem or pathway that their identifiers have in BiGG, VMH, KEGG or MetaCyc, so a group may be only a fragment of its pathway.

1. rxn41452_c0, EC 2.1.1.197
   S-Adenosyl-L-methionine + Malonyl-acyl-carrierprotein- ⇌ S-Adenosyl-homocysteine + Malonyl-acp-methyl-ester  (cytosol)
   Genes: 1337

2. 3-oxo-glutaryl-[acp] methyl ester synthase
   Malonyl-acyl-carrierprotein- + Malonyl-acp-methyl-ester ⇌ CO2 + ACP + 3-Ketoglutaryl-ACP-methyl-ester  (cytosol)
   Genes: 2453 or 1666

3. 3-oxo-glutaryl-[acp] methyl ester reductase, EC 1.1.1.100
   NADPH + H+ + 3-Ketoglutaryl-ACP-methyl-ester ⇌ NADP + 3-Hydroxyglutaryl-ACP-methyl-ester  (cytosol)
   Genes: 1664

4. RXN-11477, EC 4.2.1.59
   3-Hydroxyglutaryl-ACP-methyl-ester → H2O + Enoylglutaryl-ACP-methyl-esters  (cytosol)
   Genes: 988

5. RXN-11478, EC 1.3.1.10
   NADPH + H+ + Enoylglutaryl-ACP-methyl-esters ⇌ NADP + Glutaryl-ACP-methyl-esters  (cytosol)
   Genes: 3377

6. RXN-11479, EC 2.3.1.41
   Malonyl-acyl-carrierprotein- + Glutaryl-ACP-methyl-esters → CO2 + ACP + 3-Ketopimeloyl-ACP-methyl-esters  (cytosol)
   Genes: 2453

7. 3-oxo-pimeloyl-[acp] methyl ester reductase, EC 1.1.1.100
   NADPH + H+ + 3-Ketopimeloyl-ACP-methyl-esters ⇌ NADP + 3-hydroxypimeloyl-ACP-methyl-esters  (cytosol)
   Genes: 1664

8. RXN-11481, EC 4.2.1.59
   3-hydroxypimeloyl-ACP-methyl-esters → H2O + Enoylpimeloyl-ACP-methyl-esters  (cytosol)
   Genes: 988

9. RXN-11482, EC 1.3.1.10
   NADPH + H+ + Enoylpimeloyl-ACP-methyl-esters ⇌ NADP + O-[S-(6-methoxycarbonylhexanoyl)pantetheine-4'-phosphoryl]-L-serine(1-) residue  (cytosol)
   Genes: 3377

10. biotin synthase, EC 2.8.1.6
   2 S-Adenosyl-L-methionine + L-Cysteine + Dethiobiotin → L-Alanine + 2 L-Methionine + BIOT + 2 5'-Deoxyadenosine  (cytosol)
   Genes: 1335

Subsystem: biotin biosynthesis I